A KEGG organism pathway
Organism: Escherichia coli KO11FL (Prokaryotes > Bacteria > Enterobacteria > Escherichia)
Projected from a reference pathway through KEGG orthologs, so not all of it need apply to this organism.

## Reactions
- Palmitoyl-CoA => Hexadecanoic acid. Palmitoyl-CoA + H2O <=> CoA + Hexadecanoic acid (R01274, EC 3.1.2.2, 3.1.2.20, 3.1.2.-). Catalysed by acyl-CoA thioesterase I: tesA (KO11_21110); acyl-CoA thioesterase II: tesB (KO11_21315); acyl-CoA thioesterase: yciA (KO11_16560).

Name of this pathway: Biosynthesis of unsaturated fatty acids - Escherichia coli KO11FL
KEGG pathway ekf01040
Class: Metabolism > Lipid metabolism
